Purine metabolism in Hutsoniella sourekii ATCC 700629
Subsystem of 1408438.3 (emmamglass/ProbioticsAndWomensHealth), a genome-scale metabolic model of Hutsoniella sourekii ATCC 700629. It holds 78 reactions and 79 genes.
The model file names no subsystems; reactions are grouped by the subsystem or pathway that their identifiers have in BiGG, VMH, KEGG or MetaCyc, so a group may be only a fragment of its pathway.
Identifiers like syf:Synpcc7942_2454 are KEGG genes, often of other species, which seem to stand in for this genome's matching genes.

reaction | equation | compartment | EC | gene rule | PMID
rxn32386_c: Diphosphate 5-Phospho-Alpha-D-Ribosyltransferase | Guanine + PRPP → GMP + PPi + H+ | cytosol | 2.4.2.22, 2.4.2.7, 2.4.2.8 | syf:Synpcc7942_2454 or abae:CL176_09145 or auh:AWM75_06090 or abae:CL176_07810 or abae:CL176_11310 or asan:AWM72_01630 | -
rxn32176_c: Guanylate Kinase | ATP + H+ + GMP ⇌ GDP + ADP | cytosol | 2.7.4.8 | abae:CL176_06090 | -
rxn30908_c: 5'-AMP nucleotidase | H2O + GMP ⇌ Phosphate + Guanosine | cytosol | 3.1.3.5 | bana:BARAN1_0251 or pri:PRIO_1547 or jeo:JMA_26230 | -
rxn00837_c: Inosine-5'-Phosphate:Nadp+ Oxidoreductase (Aminating) | NADPH + 2 H+ + GMP → NADP + NH3 + IMP | cytosol | 1.6.6.8, 1.7.1.7 | abae:CL176_10475 | -
rxn27944_c: IMP dehydrogenase | IMP + H2O + NAD ⇌ NADH + H+ + XMP | cytosol | 1.1.1.205 | peo:AS203_10010 or abae:CL176_00125 or sper:EW093_16275 | -
rxn27919_c: Gmp Synthetase | ATP + NH3 + XMP → PPi + AMP + 3 H+ + GMP | cytosol | 6.3.4.1, 6.3.5.2 | abae:CL176_10705 | -
rxn38134_c: GMP synthase | H2O + ATP + L-Glutamine + XMP → PPi + AMP + L-Glutamate + 3 H+ + GMP | cytosol | 6.3.5.2 | abae:CL176_10705 | -
rxn33762_c: Xanthosine 5'-Phosphate Phosphohydrolase | H2O + XMP → Xanthosine + Phosphate | cytosol | 3.1.3.5 | bana:BARAN1_0251 or pri:PRIO_1547 or jeo:JMA_26230 | -
rxn30907_c: 5'-AMP nucleotidase | H2O + IMP ⇌ Inosine + Phosphate | cytosol | 3.1.3.5, 3.1.3.99 | bana:BARAN1_0251 or pri:PRIO_1547 or jeo:JMA_26230 | -
rxn03039_c: 1-(5'-Phosphoribosyl)-5-Amino-4-Imidazolecarboxamide:Pyrophosphate Phosphoribosyltransferase | 5-Amino-4-imidazolecarboxyamide + PRPP → AICAR + PPi + H+ | cytosol | 2.4.2.7 | syf:Synpcc7942_2454 or abae:CL176_07810 | -
rxn27692_c: 10-Formyltetrahydrofolate:5'-phosphoribosyl-5-amino-4- | 10-Formyltetrahydrofolate + AICAR ⇌ FAICAR + Tetrahydrofolate | cytosol | 2.1.2.3 | asan:AWM72_03905 | -
rxn32750_c: Phosphoribosylglycinamide Formyltransferase | 10-Formyltetrahydrofolate + GAR ⇌ H+ + Tetrahydrofolate + N-Formyl-GAR | cytosol | 2.1.2.2 | asan:AWM72_03910 | -
rxn32174_c: Phosphoribosylformylglycinamidine Synthase | N-Formyl-GAR + H2O + ATP + L-Glutamine → ADP + Phosphate + L-Glutamate + H+ + 5'-Phosphoribosylformylglycinamidine | cytosol | 6.3.5.3 | tnr:Thena_1233 or taci:TDSAC_1210 | -
rxn32851_c: Phosphoribosylformylglycinamidine Cyclo-Ligase | 5'-Phosphoribosylformylglycinamidine + ATP ⇌ ADP + Phosphate + H+ + AIR | cytosol | 6.3.3.1 | asan:AWM72_03915 or ruk:A4V00_16220 | -
rxn05114_c: 5-Amino-1-(5-Phospho-D-Ribosyl)Imidazole:Carbon-Dioxide Ligase (Adp-Forming) | ATP + H2CO3 + AIR → 5-phosphoribosyl-5-carboxyaminoimidazole + ADP + Phosphate + 2 H+ | cytosol | 6.3.4.18 | abae:CL176_01515 or asan:AWM72_03945 | -
rxn02938_c: 1-(5-Phospho-D-ribosyl)-5-amino-4-imidazolecarboxylate carboxy-lyase | 5'-Phosphoribosyl-4-carboxy-5-aminoimidazole + H+ ⇌ CO2 + AIR | cytosol | 4.1.1.21 | - | -
rxn30710_c: IMP 1,2-hydrolase (decyclizing) | FAICAR → H2O + IMP | cytosol | 2.1.2.3, 3.5.4.10 | asan:AWM72_03905 | -
rxn35698_c: 6-N-(1,2-Dicarboxyethyl)Amp Amp-Lyase | SAICAR ⇌ Fumarate + AICAR | cytosol | 4.3.2.2 | asan:AWM72_03895 | -
rxn27708_c: 6-N-(1,2-dicarboxyethyl)AMP AMP-lyase | Adenylosuccinate ⇌ AMP + Fumarate | cytosol | 4.3.2.2 | asan:AWM72_03895 | -
rxn19141_c: Allantoinase | (S)-(+)-allantoin + H2O → Allantoate + H+ | cytosol | 3.5.2.5 | abae:CL176_02860 | -
rxn33359_c: Allantoate deiminase | H2O + 2 H+ + Allantoate ⇌ CO2 + NH3 + Ureidoglycine | cytosol | 3.5.3.9 | meg:DKB62_08180 or aui:APT62_03890 | -
rxn32842_c: Ureidoglycine Aminohydrolase | Ureidoglycine + H2O → Ureidoglycolate + NH3 | cytosol | 3.5.3.-, 3.5.3.26 | abae:CL176_02835 | -
rxn02103_c: (S)-Ureidoglycolate:NADP+ oxidoreductase | NADP + Ureidoglycolate ⇌ Oxalurate + NADPH + H+ | cytosol | 1.1.1.154 | jda:BW727_101585 | -
rxn02102_c: (S)-Ureidoglycolate:NAD+ oxidoreductase | NAD + Ureidoglycolate ⇌ Oxalurate + NADH + H+ | cytosol | 1.1.1.154, 1.1.1.350 | jda:BW727_101585 | -
rxn28100_c: Glutamine Ribosylpyrophosphate 5-Phosphate Amidotransferase | L-Glutamine + H2O + PRPP → PPi + L-Glutamate + H+ + 5-Phosphoribosylamine | cytosol | 2.4.2.14 | asan:AWM72_03920 | -
rxn27916_c: Phosphoribosylglycinamide Synthetase | Glycine + 5-Phosphoribosylamine + ATP → GAR + ADP + Phosphate + H+ | cytosol | 6.3.4.13 | asan:AWM72_03900 | -
rxn33490_c: Sulfate Adenylyltransferase | APS + PPi → Sulfate + ATP | cytosol | 2.7.7.4 | ctyk:CTK_C12920 or sbj:CF168_16470 or pmob:HG718_01310 or fer:FNB15_04195 or nio:NITINOP_1277 or bsym:CIT39_26695 | -
rxn27688_c: Adenylylsulfate Kinase | ATP + APS ⇌ 3-phosphoadenylylsulfate + ADP + H+ | cytosol | 2.7.1.25 | ctyk:CTK_C12920 or pmob:HG718_01310 or fer:FNB15_04195 or nio:NITINOP_1277 or bsym:CIT39_26695 | -
rxn35429_c: Adenylate Cyclase, Nucleus | ATP → PPi + H+ + cAMP | cytosol | 4.6.1.1 | rhl:LPU83_pLPU83d0820 or ter:Tery_3412 or aba:Acid345_2395 or len:LEP3755_10520 or bof:FQV39_14950 or arp:NIES39_E02730 | -
rxn35432_c: Adenosine 3',5'-Phosphate 5'-Nucleotidohydrolase, Nucleus | cAMP + H2O → AMP + H+ | cytosol | 3.1.4.17, 3.1.4.53 | aur:HMPREF9243_0623 or eio:H9L01_08020 or abae:CL176_00450 | -
rxn35443_c: Guanylate Cyclase, Nucleus | GTP → cGMP + PPi + H+ | cytosol | 4.6.1.1, 4.6.1.2 | rhl:LPU83_pLPU83d0820 or ter:Tery_3412 or aba:Acid345_2395 or len:LEP3755_10520 or bof:FQV39_14950 or arp:NIES39_E02730 | -
rxn19339_c: 2',3'-Cyclic GMP 3'-nucleotidohydrolase | 2',3'-Cyclic GMP + H2O ⇌ Gp + H+ | cytosol | 3.1.4.16 | adc:FOC79_04910 or ess:ATZ33_10795 | -
rxn17765_c: 3'-nucleotidase (GMP) | H2O + Gp → Guanosine + Phosphate | cytosol | 3.1.3.6 | adc:FOC79_04910 or ess:ATZ33_10795 | -
rxn19338_c: 2',3'-Cyclic AMP 3'-nucleotidohydrolase | 2',3'-Cyclic AMP + H2O ⇌ 3'-AMP + H+ | cytosol | 3.1.4.16 | adc:FOC79_04910 or ess:ATZ33_10795 | -
rxn17763_c: 3'-Adenosine monophosphate phosphohydrolase | H2O + 3'-AMP → Adenosine + Phosphate | cytosol | 3.1.3.6 | adc:FOC79_04910 or ess:ATZ33_10795 | -
rxn30188_c: Purine Nucleoside Phosphorylase | Phosphate + Adenosine ⇌ Adenine + Ribose 1-phosphate | cytosol | 2.4.2.1 | adc:FOC79_09255 | -
rxn38024_c: ADENPRIBOSYLTRAN-RXN | Adenine + PRPP → PPi + AMP + H+ | cytosol | 2.4.2.7, 2.4.2.8 | syf:Synpcc7942_2454 or abae:CL176_07810 or abae:CL176_11310 or asan:AWM72_01630 | -
rxn01859_c: Deoxyadenosine:orthophosphate ribosyltransferase | Adenine + deoxyribose-1-phosphate → Phosphate + Deoxyadenosine | cytosol | 2.4.2.1 | adc:FOC79_09255 | -
rxn01508_c: ATP:deoxyadenosine 5'-phosphotransferase | ATP + Deoxyadenosine ⇌ ADP + H+ + dAMP | cytosol | 2.7.1.76 | lpw:LpgJCM5343_17870 | -
rxn33474_c: 2'-Deoxyadenosine 5'-monophosphate phosphohydrolase | dAMP + H2O → Deoxyadenosine + Phosphate | cytosol | 3.1.3.5 | bana:BARAN1_0251 or pri:PRIO_1547 or jeo:JMA_26230 | -
rxn32473_c: Atp:Damp Phosphotransferase | ATP + H+ + dAMP ⇌ ADP + dADP | cytosol | 2.7.4.11, 2.7.4.3 | abae:CL176_11105 | -
rxn35439_c: dATP:pyruvate 2-O-phosphotransferase | dADP + Phosphoenolpyruvate + H+ ⇌ dATP + Pyruvate | cytosol | 2.7.1.40 | abae:CL176_07520 or piv:NCTC13079_01135 | -
rxn35442_c: GTP:pyruvate 2-O-phosphotransferase | GDP + Phosphoenolpyruvate + H+ ⇌ Pyruvate + GTP | cytosol | 2.7.1.40 | abae:CL176_07520 or piv:NCTC13079_01135 | -
rxn35430_c: dATP:pyruvate O2-phosphotransferase | Phosphoenolpyruvate + H+ + dGDP ⇌ dGTP + Pyruvate | cytosol | 2.7.1.40 | abae:CL176_07520 or piv:NCTC13079_01135 | -
rxn32974_c: 2'-Deoxyguanosine 5'-triphosphate diphosphohydrolase | H2O + dGTP → PPi + 2 H+ + dGMP | cytosol | 3.6.1.-, 3.6.1.19 | jda:BW727_100936 | -
rxn32939_c: Dgmp Phosphotransferase | dGMP + ATP + H+ ⇌ dGDP + ADP | cytosol | 2.7.4.12, 2.7.4.8 | abae:CL176_06090 | -
rxn30429_c: 2'-Deoxyguanosine 5'-diphosphate:oxidized-thioredoxin | GDP + trdrd ⇌ H2O + dGDP + trdox | cytosol | 1.17.4.1 | abae:CL176_03895 or abae:CL176_03900 or jpo:G7058_09485 | -
rxn30428_c: 2'-Deoxyadenosine 5'-diphosphate:oxidized-thioredoxin | ADP + trdrd ⇌ H2O + dADP + trdox | cytosol | 1.17.4.1 | abae:CL176_03895 or abae:CL176_03900 or jpo:G7058_09485 | -
rxn32378_c: 2'-Deoxyguanosine 5'-monophosphate phosphohydrolase | H2O + dGMP → Deoxyguanosine + Phosphate | cytosol | 3.1.3.5 | bana:BARAN1_0251 or pri:PRIO_1547 or jeo:JMA_26230 | -
rxn01352_c: dGTP triphosphohydrolase | H2O + dGTP ⇌ Triphosphate + Deoxyguanosine + H+ | cytosol | 3.1.5.1 | pod:PODO_04825 | -
rxn01358_c: Inosine:Phosphate Alpha-D-Ribosyltransferase | HYXN + Ribose 1-phosphate → Phosphate + Inosine | cytosol | 2.4.2.1, 2.4.2.15 | adc:FOC79_09255 | -
rxn33382_c: Xanthosine:Orthophosphate Ribosyltransferase | XAN + Ribose 1-phosphate → Phosphate + Xanthosine | cytosol | 2.4.2.-, 2.4.2.1 | adc:FOC79_09255 | -
rxn30189_c: Purine Nucleoside Phosphorylase | Guanine + Ribose 1-phosphate → Phosphate + Guanosine | cytosol | 2.4.2.1, 2.4.2.15 | adc:FOC79_09255 | -
rxn02020_c: P1,P4-Bis(5'-nucleosyl)-tetraphosphate nucleotidohydrolase | XppppX + H2O → XTP + H+ + XMP | cytosol | 3.6.1.17 | caw:Q783_09290 | -
rxn01962_c: XTP pyrophosphohydrolase | XTP + H2O → PPi + 2 H+ + XMP | cytosol | 3.6.1.-, 3.6.1.19, 3.6.1.66 | jda:BW727_100936 | -
rxn32324_c: Bis(5'-Nucleosyl)-Tetraphosphatase (Asymmetrical) | GppppG + H2O → GTP + H+ + GMP | cytosol | 3.6.1.17 | caw:Q783_09290 | -
rxn28560_c: Adp-Ribose Pyrophosphatase | ADPribose + H2O → AMP + 2 H+ + ribose-5-phosphate | cytosol | 3.6.1.-, 3.6.1.13, 3.6.1.21 | adc:FOC79_07840 or phy:AJ81_03485 or hmar:HVMH_0493 | -
rxn38233_c: 3.6.4.9-RXN | H2O + ATP → ADP + Phosphate + H+ | cytosol | 3.6.1.15, 3.6.1.3, 3.6.1.5 | abae:CL176_10830 or vah:G7081_05210 or dvl:Dvul_0060 or fsi:Flexsi_0650 or saf:SULAZ_1426 or bae:BATR1942_14710 | -
rxn31973_c: 5'-Nucleotidase | H2O + AMP → Phosphate + Adenosine | cytosol | 3.1.3.5 | bana:BARAN1_0251 or pri:PRIO_1547 or jeo:JMA_26230 | -
rxn02518_c: 2'-Deoxyinosine-5'-triphosphate pyrophosphohydrolase | dITP + H2O → dIMP + PPi + 2 H+ | cytosol | 3.6.1.-, 3.6.1.19 | jda:BW727_100936 | -
rxn33568_c: GTP diphosphohydrolase (diphosphate-forming) | H2O + GTP → PPi + 2 H+ + GMP | cytosol | 3.6.1.19, 3.6.1.8 | jda:BW727_100936 | -
rxn32148_c: Inosine 5'-triphosphate pyrophosphohydrolase | H2O + ITP → PPi + 2 H+ + IMP | cytosol | 3.6.1.-, 3.6.1.19, 3.6.1.8 | jda:BW727_100936 | -
rxn37674_c: ATP:carbamate phosphotransferase | ADP + 2 H+ + Carbamoylphosphate → ATP + CO2 + NH3 | cytosol | 2.7.2.2 | carc:NY10_818 or abae:CL176_02830 | -
rxn27685_c: Adenylokinase | ATP + AMP + H+ ⇌ 2 ADP | cytosol | 2.7.4.3 | abae:CL176_11105 | -
rxn35431_c: APS:ATP adenylyltransferase | ATP + APS → Sulfate + H+ + AppppA | cytosol | 2.7.7.53 | mmal:CKJ54_13250 | -
rxn00133_c: P1,P4-Bis(5'-Adenosyl)-Tetraphosphate Adenylohydrolase | AppppA + H2O ⇌ ATP + AMP + H+ | cytosol | 3.6.1.17, 3.6.1.61 | caw:Q783_09290 | -
rxn35438_c: Bis(5'-Nucleosyl)-Tetraphosphatase (Symmetrical) | H2O + AppppA ⇌ 2 ADP | cytosol | 3.6.1.41 | beba:BWI17_05745 | -
rxn35428_c: ADP:ATP adenylyltransferase | ATP + ADP → Phosphate + H+ + AppppA | cytosol | 2.7.7.53 | mmal:CKJ54_13250 | -
rxn32969_c: Hypoxanthine Phosphoribosyltransferase | HYXN + PRPP → PPi + H+ + IMP | cytosol | 2.4.2.8 | abae:CL176_11310 or asan:AWM72_01630 | -
rxn01446_c: Deoxyguanosine:orthophosphate ribosyltransferase | deoxyribose-1-phosphate + Guanine → Phosphate + Deoxyguanosine | cytosol | 2.4.2.1, 2.4.2.4 | adc:FOC79_09255 | -
rxn01985_c: Deoxyinosine:orthophosphate ribosyltransferase | HYXN + deoxyribose-1-phosphate → Deoxyinosine + Phosphate | cytosol | 2.4.2.1, 2.4.2.4 | adc:FOC79_09255 | -
rxn33256_c: Guanine Deaminase | H2O + H+ + Guanine → NH3 + XAN | cytosol | 3.5.4.3 | auh:AWM75_08375 | -
rxn33365_c: Xmp:Pyrophosphate Phosphoribosyltransferase | XAN + PRPP → XMP + PPi + H+ | cytosol | 2.4.2.22, 2.4.2.8 | abae:CL176_09145 or auh:AWM75_06090 or abae:CL176_11310 or asan:AWM72_01630 | -
rxn33193_c: Gtp Diphosphokinase | ATP + GTP ⇌ AMP + 2 H+ + Guanosine 5'-triphosphate,3'-diphosphate | cytosol | 2.7.6.5 | abae:CL176_07940 | -
rxn33412_c: Guanosine-5'-Triphosphate,3'-Diphosphate Pyrophosphatase | Guanosine 5'-triphosphate,3'-diphosphate + H2O → Guanosine 3',5'-bis(diphosphate) + Phosphate + H+ | cytosol | 3.6.1.11, 3.6.1.40 | abae:CL176_10840 or tav:G4V39_10830 | -
rxn33062_c: Guanosine-3',5'-bis(diphosphate) 3'-pyrophosphohydrolase | H2O + Guanosine 3',5'-bis(diphosphate) → PPi + GDP | cytosol | 3.1.7.2 | abae:CL176_07940 | -
rxn37546_c: Phosphoribosylaminoimidazole-Succinocarboxamide Synthetase | 5'-Phosphoribosyl-4-carboxy-5-aminoimidazole + ATP + L-Aspartate → ADP + Phosphate + 2 H+ + SAICAR | cytosol | 6.3.2.6 | asan:AWM72_03940 or pra:PALO_01055 | -
rxn05115_c: 5-carboxyamino-1-(5-phospho-D-ribosyl)imidazole carboxymutase | 5'-Phosphoribosyl-4-carboxy-5-aminoimidazole → H+ + 5-phosphoribosyl-5-carboxyaminoimidazole | cytosol | 5.4.99.18 | asan:AWM72_03950 | -

Genes: abae:CL176_01515, asan:AWM72_03945, asan:AWM72_03900, aur:HMPREF9243_0623, eio:H9L01_08020, abae:CL176_00450, syf:Synpcc7942_2454, abae:CL176_07810, abae:CL176_11310, asan:AWM72_01630, abae:CL176_09145, auh:AWM75_06090, abae:CL176_02860, asan:AWM72_03920, ctyk:CTK_C12920, sbj:CF168_16470, pmob:HG718_01310, fer:FNB15_04195, nio:NITINOP_1277, bsym:CIT39_26695, rhl:LPU83_pLPU83d0820, ter:Tery_3412, aba:Acid345_2395, len:LEP3755_10520, bof:FQV39_14950, arp:NIES39_E02730, abae:CL176_06090, adc:FOC79_04910, ess:ATZ33_10795, asan:AWM72_03915, ruk:A4V00_16220, abae:CL176_07520, piv:NCTC13079_01135, tnr:Thena_1233, taci:TDSAC_1210, caw:Q783_09290, adc:FOC79_07840, phy:AJ81_03485, hmar:HVMH_0493, abae:CL176_10840, tav:G4V39_10830, abae:CL176_02835, abae:CL176_10705, abae:CL176_10830, vah:G7081_05210, dvl:Dvul_0060, fsi:Flexsi_0650, saf:SULAZ_1426, bae:BATR1942_14710, peo:AS203_10010, abae:CL176_00125, sper:EW093_16275, asan:AWM72_03905, asan:AWM72_03895, bana:BARAN1_0251, pri:PRIO_1547, jeo:JMA_26230, lpw:LpgJCM5343_17870, jda:BW727_100936, carc:NY10_818, abae:CL176_02830, abae:CL176_11105, mmal:CKJ54_13250, abae:CL176_03895, abae:CL176_03900, jpo:G7058_09485, pod:PODO_04825, asan:AWM72_03910, beba:BWI17_05745, adc:FOC79_09255, auh:AWM75_08375, abae:CL176_07940, asan:AWM72_03940, pra:PALO_01055, meg:DKB62_08180, aui:APT62_03890, jda:BW727_101585, asan:AWM72_03950, abae:CL176_10475